One subsystem of Lactobacillus brevis strain JK09 (Tjmoutinho/Lactobacillus), a genome-scale metabolic model of Levilactobacillus brevis: 4 reactions and 2 genes.
The model file names no subsystems; reactions are grouped by the subsystem or pathway that their identifiers have in BiGG, VMH, KEGG or MetaCyc, so a group may be only a fragment of its pathway.

1. (2S,3S)-3-hydroxy-2-methylbutanoyl-CoA:NAD+ oxidoreductase, EC 1.1.1.178, 1.1.1.35
   NAD + 2-methyl-3-hydroxy-butyryl-CoA ⇌ NADH + H+ + 2-Methylacetoacetyl-CoA  (cytosol)
   Genes: 1580_._133_._peg_._2061 or 1580_._133_._peg_._2061

2. acetyl-CoA:propanoyl-CoA 2-C-acetyltransferase, EC 2.3.1.16, 2.3.1.9
   Acetyl-CoA + Propionyl-CoA ⇌ CoA + 2-Methylacetoacetyl-CoA  (cytosol)
   Genes: 1580_._133_._peg_._741

3. L-leucine:NAD+ oxidoreductase(deaminating), EC 1.4.1.9
   H2O + NAD + L-Leucine → NADH + NH3 + H+ + 4MOP  (cytosol)

4. (2S,3S)-3-Hydroxy-2-methylbutanoyl-CoA hydro-liase, EC 4.2.1.17
   2-methyl-3-hydroxy-butyryl-CoA → H2O + Tiglyl-CoA  (cytosol)

Genes: 1580_._133_._peg_._2061, 1580_._133_._peg_._741

Subsystem: Valine, leucine and isoleucine degradation